# Microbial metabolism in diverse environments - Corynebacterium urealyticum DSM 7111
KEGG pathway cua01120
Organism: Corynebacterium urealyticum DSM 7111 (Prokaryotes > Bacteria > Actinomycetota > Corynebacterium)
Genes are placed on KEGG's reference pathway by orthology. The organism may not use every step.
Class: Pathway map

## Pentose phosphate pathway (Pentose phosphate cycle) (module M00004, complete in this genome)
1) beta-D-Glucose 6-phosphate <=> D-Glucono-1,5-lactone 6-phosphate. beta-D-Glucose 6-phosphate + NADP+ <=> D-Glucono-1,5-lactone 6-phosphate + NADPH + H+ (R02736, EC 1.1.1.363, 1.1.1.49). Catalysed by glucose-6-phosphate 1-dehydrogenase: zwf (CU7111_0980). Alternatively: beta-D-Glucose 6-phosphate + NAD+ <=> D-Glucono-1,5-lactone 6-phosphate + NADH + H+ (R10907, EC 1.1.1.363). Catalysed by glucose-6-phosphate 1-dehydrogenase: zwf.
2) D-Glucono-1,5-lactone 6-phosphate <=> 6-Phospho-D-gluconate. D-Glucono-1,5-lactone 6-phosphate + H2O <=> 6-Phospho-D-gluconate (R02035, EC 3.1.1.31). Catalysed by 6-phosphogluconolactonase: pgl (CU7111_0978).
3) 6-Phospho-D-gluconate <=> D-Ribulose 5-phosphate. 6-Phospho-D-gluconate + NADP+ <=> D-Ribulose 5-phosphate + CO2 + NADPH + H+ (R01528, EC 1.1.1.44). Catalysed by 6-phosphogluconate dehydrogenase: gnd (CU7111_1047). Alternatively: 6-Phospho-D-gluconate + NAD+ <=> D-Ribulose 5-phosphate + CO2 + NADH + H+ (R10221, EC 1.1.1.343). Catalysed by 6-phosphogluconate dehydrogenase: gnd.
4) D-Ribulose 5-phosphate <=> D-Xylulose 5-phosphate (R01529, EC 5.1.3.1). Catalysed by ribulose-phosphate 3-epimerase: rpe (CU7111_0964).
5) From the product of step 3: D-Ribulose 5-phosphate <=> D-Ribose 5-phosphate. D-Ribose 5-phosphate <=> D-Ribulose 5-phosphate (R01056, EC 5.3.1.6). Catalysed by ribose 5-phosphate isomerase B: rpi (CU7111_1362).
6) D-Ribose 5-phosphate + D-Xylulose 5-phosphate <=> Sedoheptulose 7-phosphate + D-Glyceraldehyde 3-phosphate. Sedoheptulose 7-phosphate + D-Glyceraldehyde 3-phosphate <=> D-Ribose 5-phosphate + D-Xylulose 5-phosphate (R01641, EC 2.2.1.1). Catalysed by transketolase: tkt (CU7111_0982).
7) Sedoheptulose 7-phosphate + D-Glyceraldehyde 3-phosphate <=> D-Erythrose 4-phosphate + D-Fructose 6-phosphate (R08575, EC 2.2.1.2). Catalysed by transaldolase: tal (CU7111_0981).
8) D-Erythrose 4-phosphate + D-Xylulose 5-phosphate <=> D-Fructose 6-phosphate + D-Glyceraldehyde 3-phosphate. D-Fructose 6-phosphate + D-Glyceraldehyde 3-phosphate <=> D-Erythrose 4-phosphate + D-Xylulose 5-phosphate (R01067, EC 2.2.1.1). Catalysed by transketolase: tkt.
9) D-Fructose 6-phosphate <=> alpha-D-Glucose 6-phosphate. alpha-D-Glucose 6-phosphate <=> D-Fructose 6-phosphate (R13199, EC 5.3.1.9). Catalysed by glucose-6-phosphate isomerase: pgi (CU7111_1460).
10) alpha-D-Glucose 6-phosphate <=> beta-D-Glucose 6-phosphate (R02739, EC 5.3.1.9). Catalysed by glucose-6-phosphate isomerase: pgi.

## Methylcitrate cycle (module M00982, complete in this genome)
1) Oxaloacetate + Propanoyl-CoA <=> 2-Methylcitrate. 2-Methylcitrate + CoA <=> Propanoyl-CoA + Oxaloacetate + H2O (R00931, EC 2.3.3.5). Catalysed by 2-methylcitrate synthase: prpC (CU7111_0441).
2) 2-Methylcitrate <=> 2-Methyl-trans-aconitate. Reaction R11263. No gene is listed for this step.
3) 2-Methyl-trans-aconitate <=> (Z)-But-2-ene-1,2,3-tricarboxylate. Reaction R11264. No gene is listed for this step.
* Alternative to steps 2-3: 2-Methylcitrate <=> (Z)-But-2-ene-1,2,3-tricarboxylate. 2-Methylcitrate <=> (Z)-But-2-ene-1,2,3-tricarboxylate + H2O (R04424, EC 4.2.1.79). Catalysed by 2-methylcitrate dehydratase: prpD (CU7111_0440).
4) (Z)-But-2-ene-1,2,3-tricarboxylate <=> (2S,3R)-3-Hydroxybutane-1,2,3-tricarboxylate. (2S,3R)-3-Hydroxybutane-1,2,3-tricarboxylate <=> (Z)-But-2-ene-1,2,3-tricarboxylate + H2O (R04425, EC 4.2.1.99). Catalysed by aconitate hydratase A / 2-methylisocitrate dehydratase: acn (CU7111_1003).
5) (2S,3R)-3-Hydroxybutane-1,2,3-tricarboxylate <=> Succinate. (2S,3R)-3-Hydroxybutane-1,2,3-tricarboxylate <=> Pyruvate + Succinate (R00409, EC 4.1.3.30). Catalysed by isocitrate/methylisocitrate lyase: aceA (CU7111_0198).
6) Succinate <=> Fumarate. Quinone + Succinate <=> Hydroquinone + Fumarate (R02164, EC 1.3.5.1). Catalysed by succinate dehydrogenase flavoprotein subunit: sdhA (CU7111_0207); succinate dehydrogenase iron-sulfur subunit: sdhB (CU7111_0208); succinate dehydrogenase cytochrome b subunit: sdhC (CU7111_0206).
7) Fumarate <=> (S)-Malate. (S)-Malate <=> Fumarate + H2O (R01082, EC 4.2.1.2). Catalysed by fumarate hydratase, class II: fum (CU7111_0604).
8) (S)-Malate <=> Oxaloacetate. (S)-Malate + NAD+ <=> Oxaloacetate + NADH + H+ (R00342, EC 1.1.1.37). Catalysed by malate dehydrogenase: mdh (CU7111_1356). Alternatively: (S)-Malate + Quinone <=> Oxaloacetate + Hydroquinone (R00361, EC 1.1.5.4). Catalysed by malate dehydrogenase (quinone): mqo (CU7111_0828).

## Phosphate acetyltransferase-acetate kinase pathway, acetyl-CoA => acetate (module M00579, complete in this genome)
1) Acetyl-CoA <=> Acetyl phosphate. Acetyl-CoA + Orthophosphate <=> CoA + Acetyl phosphate (R00230, EC 2.3.1.8). Catalysed by phosphate acetyltransferase: pta (CU7111_1677).
2) Acetyl phosphate <=> Acetate. ATP + Acetate <=> ADP + Acetyl phosphate (R00315, EC 2.7.2.1). Catalysed by acetate kinase: ack (CU7111_1676).

## Reductive pentose phosphate cycle (Calvin cycle) (module M00165, partly present)
1) CO2 + D-Ribulose 1,5-bisphosphate <=> 3-Phospho-D-glycerate. Reaction R00024. No gene is listed for this step.
2) 3-Phospho-D-glycerate <=> 3-Phospho-D-glyceroyl phosphate. ATP + 3-Phospho-D-glycerate <=> ADP + 3-Phospho-D-glyceroyl phosphate (R01512, EC 2.7.2.3). Catalysed by phosphoglycerate kinase: pgk (CU7111_0975).
3) 3-Phospho-D-glyceroyl phosphate <=> D-Glyceraldehyde 3-phosphate. D-Glyceraldehyde 3-phosphate + Orthophosphate + NAD+ <=> 3-Phospho-D-glyceroyl phosphate + NADH + H+ (R01061, EC 1.2.1.12). Catalysed by glyceraldehyde 3-phosphate dehydrogenase (phosphorylating): gapB (CU7111_0555), gapA (CU7111_0974).
4) D-Glyceraldehyde 3-phosphate <=> Glycerone phosphate (R01015, EC 5.3.1.1). Catalysed by triosephosphate isomerase (TIM): tpi (CU7111_0976).
5) D-Glyceraldehyde 3-phosphate + Glycerone phosphate <=> D-Fructose 1,6-bisphosphate. D-Fructose 1,6-bisphosphate <=> Glycerone phosphate + D-Glyceraldehyde 3-phosphate (R01068, EC 4.1.2.13). Catalysed by fructose-bisphosphate aldolase, class II: fda (CU7111_1723).
6) D-Fructose 1,6-bisphosphate <=> D-Fructose 6-phosphate. D-Fructose 1,6-bisphosphate + H2O <=> D-Fructose 6-phosphate + Orthophosphate (R00762, EC 3.1.3.11). Catalysed by fructose-1,6-bisphosphatase II: fbp (CU7111_0605).
7) D-Fructose 6-phosphate + D-Glyceraldehyde 3-phosphate <=> D-Erythrose 4-phosphate + D-Xylulose 5-phosphate. Reaction R01067 (tkt), as in step 8 of module M00004.
8) D-Erythrose 4-phosphate + Glycerone phosphate <=> Sedoheptulose 1,7-bisphosphate. Sedoheptulose 1,7-bisphosphate <=> Glycerone phosphate + D-Erythrose 4-phosphate (R01829, EC 4.1.2.13). Catalysed by fructose-bisphosphate aldolase, class II: fda.
9) From the product of step 7: D-Erythrose 4-phosphate + D-Fructose 6-phosphate <=> Sedoheptulose 7-phosphate + D-Glyceraldehyde 3-phosphate. Reaction R08575 (tal), as in step 7 of module M00004.
10) From the product of step 8: Sedoheptulose 1,7-bisphosphate <=> Sedoheptulose 7-phosphate. Reaction R01845. No gene is listed for this step.
11) Sedoheptulose 7-phosphate + D-Glyceraldehyde 3-phosphate <=> D-Ribose 5-phosphate + D-Xylulose 5-phosphate. Reaction R01641 (tkt), as in step 6 of module M00004.
12) D-Ribose 5-phosphate <=> D-Ribulose 5-phosphate. Reaction R01056 (rpi), as in step 5 of module M00004.
13) From the product of step 11: D-Xylulose 5-phosphate <=> D-Ribulose 5-phosphate. Reaction R01529 (rpe), as in step 4 of module M00004.
14) D-Ribulose 5-phosphate <=> D-Ribulose 1,5-bisphosphate. Reaction R01523. No gene is listed for this step.

## Phenylacetate degradation, phenylaxetate => acetyl-CoA/succinyl-CoA (module M00878, partly present)
1) Phenylacetic acid <=> Phenylacetyl-CoA. ATP + Phenylacetic acid + CoA <=> AMP + Diphosphate + Phenylacetyl-CoA (R02539, EC 6.2.1.30). Catalysed by phenylacetate-CoA ligase: paaK (CU7111_0588).
2) Phenylacetyl-CoA <=> 2-(1,2-Epoxy-1,2-dihydrophenyl)acetyl-CoA. Phenylacetyl-CoA + Oxygen + NADPH + H+ <=> 2-(1,2-Epoxy-1,2-dihydrophenyl)acetyl-CoA + H2O + NADP+ (R09838, EC 1.14.13.149). Catalysed by ring-1,2-phenylacetyl-CoA epoxidase subunit PaaA: paaA (CU7111_0585); ring-1,2-phenylacetyl-CoA epoxidase subunit PaaB: CU7111_0584; ring-1,2-phenylacetyl-CoA epoxidase subunit PaaC: CU7111_0583; ring-1,2-phenylacetyl-CoA epoxidase subunit PaaD: CU7111_0582; ring-1,2-phenylacetyl-CoA epoxidase subunit PaaE: CU7111_0581.
3) 2-(1,2-Epoxy-1,2-dihydrophenyl)acetyl-CoA <=> 2-Oxepin-2(3H)-ylideneacetyl-CoA. Reaction R09837. No gene is listed for this step.
4) 2-Oxepin-2(3H)-ylideneacetyl-CoA <=> 3-Oxo-5,6-dehydrosuberyl-CoA semialdehyde. 2-Oxepin-2(3H)-ylideneacetyl-CoA + H2O <=> 3-Oxo-5,6-dehydrosuberyl-CoA semialdehyde (R09836, EC 3.3.2.12). Catalysed by oxepin-CoA hydrolase / 3-oxo-5,6-dehydrosuberyl-CoA semialdehyde dehydrogenase: paaZ (CU7111_0575).
5) 3-Oxo-5,6-dehydrosuberyl-CoA semialdehyde <=> 3-Oxo-5,6-dehydrosuberyl-CoA. 3-Oxo-5,6-dehydrosuberyl-CoA semialdehyde + NADP+ + H2O <=> 3-Oxo-5,6-dehydrosuberyl-CoA + NADPH + H+ (R09820, EC 1.2.1.91). Catalysed by oxepin-CoA hydrolase / 3-oxo-5,6-dehydrosuberyl-CoA semialdehyde dehydrogenase: paaZ.
6) 3-Oxo-5,6-dehydrosuberyl-CoA <=> 5-Carboxy-2-pentenoyl-CoA. Reaction R09839. No gene is listed for this step.
7) 5-Carboxy-2-pentenoyl-CoA <=> (3S)-3-Hydroxyadipyl-CoA. 5-Carboxy-2-pentenoyl-CoA + H2O <=> (3S)-3-Hydroxyadipyl-CoA (R06942, EC 4.2.1.17). Catalysed by enoyl-CoA hydratase: echA3 (CU7111_1534); 3-hydroxyacyl-CoA dehydrogenase / enoyl-CoA hydratase / 3-hydroxybutyryl-CoA epimerase: fadB1 (CU7111_0185).
8) (3S)-3-Hydroxyadipyl-CoA <=> 3-Oxoadipyl-CoA. (3S)-3-Hydroxyadipyl-CoA + NAD+ <=> 3-Oxoadipyl-CoA + NADH + H+ (R06941, EC 1.1.1.157, 1.1.1.35). Catalysed by 3-hydroxybutyryl-CoA dehydrogenase: CU7111_0577, fadB2 (CU7111_1327); 3-hydroxyacyl-CoA dehydrogenase / enoyl-CoA hydratase / 3-hydroxybutyryl-CoA epimerase: fadB1.
9) 3-Oxoadipyl-CoA <=> Succinyl-CoA. Reaction R00829. No gene is listed for this step.

## Assimilatory sulfate reduction, sulfate => H2S (module M00176, partly present)
1) Sulfate <=> Adenylyl sulfate. ATP + Sulfate <=> Diphosphate + Adenylyl sulfate (R00529, EC 2.7.7.4). Catalysed by sulfate adenylyltransferase subunit 1: cysN (CU7111_1680); sulfate adenylyltransferase subunit 2: cysD (CU7111_1681).
2) Adenylyl sulfate <=> 3'-Phosphoadenylyl sulfate. Reaction R00509. No gene is listed for this step.
3) 3'-Phosphoadenylyl sulfate <=> Sulfite. Thioredoxin + 3'-Phosphoadenylyl sulfate <=> Thioredoxin disulfide + Sulfite + Adenosine 3',5'-bisphosphate (R02021, EC 1.8.4.8). Catalysed by phosphoadenosine phosphosulfate reductase: cysH (CU7111_1682).
4) Sulfite <=> Hydrogen sulfide. Hydrogen sulfide + 6 Oxidized ferredoxin + 3 H2O <=> Sulfite + 6 Reduced ferredoxin + 6 H+ (R00859, EC 1.8.7.1). Catalysed by sulfite reductase (ferredoxin): cysI (CU7111_1695).

## Further reactions
* Acetyl-CoA <=> Malonyl-CoA. ATP + Acetyl-CoA + HCO3- <=> ADP + Orthophosphate + Malonyl-CoA (R00742, EC 6.4.1.2). Catalysed by acetyl-CoA/propionyl-CoA/long-chain acyl-CoA carboxylase, biotin carboxylase, biotin carboxyl carrier protein: accBC1 (CU7111_0439), accBC2 (CU7111_1522).
* 3-Hydroxypropionyl-CoA <=> Propenoyl-CoA. 3-Hydroxypropionyl-CoA <=> Propenoyl-CoA + H2O (R03045, EC 4.2.1.17). Catalysed by enoyl-CoA hydratase: echA3; 3-hydroxyacyl-CoA dehydrogenase / enoyl-CoA hydratase / 3-hydroxybutyryl-CoA epimerase: fadB1.
* Propanoyl-CoA <=> (S)-Methylmalonyl-CoA. ATP + Propanoyl-CoA + HCO3- <=> ADP + Orthophosphate + (S)-Methylmalonyl-CoA (R01859, EC 6.4.1.3). Catalysed by acetyl-CoA/propionyl-CoA/long-chain acyl-CoA carboxylase, biotin carboxylase, biotin carboxyl carrier protein: accBC1, accBC2; propionyl-CoA/long-chain acyl-CoA carboxylase carboxyl transferase subunit: accD2 (CU7111_0444).
* Crotonoyl-CoA <=> (S)-3-Hydroxybutanoyl-CoA. (S)-3-Hydroxybutanoyl-CoA <=> Crotonoyl-CoA + H2O (R03026, EC 4.2.1.17). Catalysed by enoyl-CoA hydratase: echA3; 3-hydroxyacyl-CoA dehydrogenase / enoyl-CoA hydratase / 3-hydroxybutyryl-CoA epimerase: fadB1.
* (S)-3-Hydroxybutanoyl-CoA <=> Acetoacetyl-CoA. (S)-3-Hydroxybutanoyl-CoA + NAD+ <=> Acetoacetyl-CoA + NADH + H+ (R01975, EC 1.1.1.35). Catalysed by 3-hydroxyacyl-CoA dehydrogenase / enoyl-CoA hydratase / 3-hydroxybutyryl-CoA epimerase: fadB1.
* Acetoacetyl-CoA <=> Acetyl-CoA. 2 Acetyl-CoA <=> CoA + Acetoacetyl-CoA (R00238, EC 2.3.1.9). Catalysed by acetyl-CoA C-acetyltransferase: fadA1 (CU7111_0186), fadA2 (CU7111_0517), fadA3 (CU7111_1116).
* 2-Oxoglutarate <=> Isocitrate. Isocitrate + NADP+ <=> 2-Oxoglutarate + CO2 + NADPH + H+ (R00267, EC 1.1.1.42). Catalysed by isocitrate dehydrogenase: icd (CU7111_0418).
* Isocitrate <=> cis-Aconitate. Isocitrate <=> cis-Aconitate + H2O (R01900, EC 4.2.1.3). Catalysed by aconitate hydratase: acn.
* cis-Aconitate <=> Citrate. Citrate <=> cis-Aconitate + H2O (R01325, EC 4.2.1.3). Catalysed by aconitate hydratase: acn.
* Oxaloacetate + Acetyl-CoA <=> Citrate. Citrate + CoA <=> Acetyl-CoA + H2O + Oxaloacetate (R00351, EC 2.3.3.1, 2.3.3.5). Catalysed by citrate synthase: CU7111_1501; 2-methylcitrate synthase: prpC.
* Isocitrate <=> Oxalosuccinate. Isocitrate + NADP+ <=> Oxalosuccinate + NADPH + H+ (R01899, EC 1.1.1.42). Catalysed by isocitrate dehydrogenase: icd.
* Oxalosuccinate <=> 2-Oxoglutarate. Oxalosuccinate <=> 2-Oxoglutarate + CO2 (R00268, EC 1.1.1.42). Catalysed by isocitrate dehydrogenase: icd.
* 2-Oxoglutarate <=> L-Glutamate. L-Glutamate + NADP+ + H2O <=> 2-Oxoglutarate + Ammonia + NADPH + H+ (R00248, EC 1.4.1.4). Catalysed by glutamate dehydrogenase (NADP+): gdh (CU7111_0787).
* 5-Oxopentanoate <=> Glutarate. 5-Oxopentanoate + NAD+ + H2O <=> Glutarate + NADH + H+ (R02401, EC 1.2.1.20). Catalysed by succinate-semialdehyde dehydrogenase / glutarate-semialdehyde dehydrogenase: CU7111_0573, CU7111_1459, CU7111_1693.
* Glycine <=> L-Serine. 5,10-Methylenetetrahydrofolate + Glycine + H2O <=> Tetrahydrofolate + L-Serine (R00945, EC 2.1.2.1). Catalysed by glycine hydroxymethyltransferase: glyA (CU7111_0596).
* D-Glycerate <=> 2-Phospho-D-glycerate. D-Glycerate + ATP <=> 2-Phospho-D-glycerate + ADP (R08572, EC 2.7.1.165). Catalysed by glycerate 2-kinase: CU7111_1684.
* 2-Phospho-D-glycerate <=> Phosphoenolpyruvate. 2-Phospho-D-glycerate <=> Phosphoenolpyruvate + H2O (R00658, EC 4.2.1.11). Catalysed by enolase 1/2/3: eno (CU7111_0567).
* Formate + Tetrahydrofolate <=> 10-Formyltetrahydrofolate. Tetrahydrofolate + Formate + ATP <=> ADP + Orthophosphate + 10-Formyltetrahydrofolate (R00943, EC 6.3.4.3). Catalysed by formate--tetrahydrofolate ligase: fhs (CU7111_1067).
* 10-Formyltetrahydrofolate <=> 5,10-Methenyltetrahydrofolate. 5,10-Methenyltetrahydrofolate + H2O <=> 10-Formyltetrahydrofolate + H+ (R01655, EC 3.5.4.9). Catalysed by methylenetetrahydrofolate dehydrogenase (NADP+) / methenyltetrahydrofolate cyclohydrolase: folD (CU7111_0413).
* 5,10-Methenyltetrahydrofolate <=> 5,10-Methylenetetrahydrofolate. 5,10-Methylenetetrahydrofolate + NADP+ <=> 5,10-Methenyltetrahydrofolate + NADPH (R01220, EC 1.5.1.5). Catalysed by methylenetetrahydrofolate dehydrogenase (NADP+) / methenyltetrahydrofolate cyclohydrolase: folD.
* 5,10-Methylenetetrahydrofolate <=> 5-Methyltetrahydrofolate. 5-Methyltetrahydrofolate + NAD+ <=> 5,10-Methylenetetrahydrofolate + NADH + H+ (R07168, EC 1.5.1.54). Catalysed by methylenetetrahydrofolate reductase (NADH): CU7111_1200.
* (2R)-3-Sulfolactate <=> 3-Sulfopyruvate. (2R)-3-Sulfolactate + NAD+ <=> 3-Sulfopyruvate + NADH + H+ (R07136, EC 1.1.1.37). Catalysed by malate dehydrogenase: mdh.
* L-Aspartate <=> 4-Phospho-L-aspartate. ATP + L-Aspartate <=> ADP + 4-Phospho-L-aspartate (R00480, EC 2.7.2.4). Catalysed by aspartate kinase: lysC (CU7111_1821).
* 4-Phospho-L-aspartate <=> L-Aspartate 4-semialdehyde. L-Aspartate 4-semialdehyde + Orthophosphate + NADP+ <=> 4-Phospho-L-aspartate + NADPH + H+ (R02291, EC 1.2.1.11). Catalysed by aspartate-semialdehyde dehydrogenase: asd (CU7111_1820).
* D-Fructose 6-phosphate <=> D-Fructose 1,6-bisphosphate. ATP + D-Fructose 6-phosphate <=> ADP + D-Fructose 1,6-bisphosphate (R00756, EC 2.7.1.11). Catalysed by ATP-dependent phosphofructokinase / diphosphate-dependent phosphofructokinase: pfkA (CU7111_0726).
* Nitrite <=> Nitric oxide. Nitric oxide + H2O + Ferricytochrome c <=> Nitrite + Ferrocytochrome c + H+ (R00783, EC 1.7.2.1). Catalysed by nitrite reductase (NO-forming): CU7111_0232.
* Nitrite <=> Nitric oxide. Nitric oxide + H2O + Oxidized azurin <=> Nitrite + Reduced azurin + H+ (R00785, EC 1.7.2.1). Catalysed by nitrite reductase (NO-forming): CU7111_0232.
* Acetaldehyde <=> Acetate. Acetaldehyde + NADP+ + H2O <=> Acetate + NADPH + H+ (R00711, EC 1.2.1.-). Catalysed by aldehyde dehydrogenase: aldA (CU7111_1747).
* Succinate <=> Succinyl-CoA. Succinyl-CoA + Acetate <=> Acetyl-CoA + Succinate (R10343, EC 2.8.3.18). Catalysed by succinyl-CoA:acetate CoA-transferase: cat (CU7111_1546).
* (S)-Malate <=> Glyoxylate. (S)-Malate + CoA <=> Acetyl-CoA + H2O + Glyoxylate (R00472, EC 2.3.3.9). Catalysed by malate synthase: aceB (CU7111_0203).
* Pyruvate <=> Phosphoenolpyruvate. ATP + Pyruvate <=> ADP + Phosphoenolpyruvate (R00200, EC 2.7.1.40). Catalysed by pyruvate kinase: pyk (CU7111_1143).
* Pyruvate <=> Acetyl-CoA. Pyruvate + CoA + NAD+ <=> Acetyl-CoA + CO2 + NADH + H+ (R00209, EC 1.2.1.104). Catalysed by pyruvate dehydrogenase E1 component: aceE (CU7111_1285); dihydrolipoyl dehydrogenase: lpd (CU7111_1773); pyruvate dehydrogenase E2 component (dihydrolipoyllysine-residue acetyltransferase): aceF (CU7111_1229).
* Succinate semialdehyde <=> Succinate. Succinate semialdehyde + NAD+ + H2O <=> Succinate + NADH + H+ (R00713, EC 1.2.1.16). Catalysed by succinate-semialdehyde dehydrogenase / glutarate-semialdehyde dehydrogenase: CU7111_0573, CU7111_1459, CU7111_1693.
* Succinate semialdehyde <=> Succinate. Succinate semialdehyde + NADP+ + H2O <=> Succinate + NADPH + H+ (R00714, EC 1.2.1.16, 1.2.1.79). Catalysed by succinate-semialdehyde dehydrogenase / glutarate-semialdehyde dehydrogenase: CU7111_0573, CU7111_1459, CU7111_1693.
* (S)-3-Hydroxybutanoyl-CoA <=> Acetoacetyl-CoA. (S)-3-Hydroxybutanoyl-CoA + NADP+ <=> Acetoacetyl-CoA + NADPH + H+ (R01976, EC 1.1.1.157). Catalysed by 3-hydroxybutyryl-CoA dehydrogenase: CU7111_0577, fadB2.
* Oxaloacetate <=> Phosphoenolpyruvate. GTP + Oxaloacetate <=> GDP + Phosphoenolpyruvate + CO2 (R00431, EC 4.1.1.32). Catalysed by phosphoenolpyruvate carboxykinase (GTP): pck (CU7111_0179).
* Oxaloacetate <=> Phosphoenolpyruvate. ITP + Oxaloacetate <=> IDP + Phosphoenolpyruvate + CO2 (R00726, EC 4.1.1.32). Catalysed by phosphoenolpyruvate carboxykinase (GTP): pck.
* 2-Oxoglutarate <=> Succinyl-CoA. 2-Oxoglutarate + CoA + NAD+ <=> Succinyl-CoA + CO2 + NADH + H+ (R08549, EC 1.2.1.105). Catalysed by dihydrolipoyl dehydrogenase: lpd; multifunctional 2-oxoglutarate metabolism enzyme: sucA (CU7111_0667).
* L-Glutamate <=> L-Glutamyl-tRNA(Glu). tRNA(Glu) + L-Glutamate + ATP <=> L-Glutamyl-tRNA(Glu) + Diphosphate + AMP (R05578, EC 6.1.1.17). Catalysed by glutamyl-tRNA synthetase: gltS (CU7111_0755), gltX (CU7111_1852).
* L-Glutamyl-tRNA(Glu) <=> (S)-4-Amino-5-oxopentanoate. L-Glutamyl-tRNA(Glu) + NADPH + H+ <=> (S)-4-Amino-5-oxopentanoate + tRNA(Glu) + NADP+ (R04109, EC 1.2.1.70). Catalysed by glutamyl-tRNA reductase: hemA (CU7111_0229).
* (S)-4-Amino-5-oxopentanoate <=> 5-Aminolevulinate. 5-Aminolevulinate <=> (S)-4-Amino-5-oxopentanoate (R02272, EC 5.4.3.8). Catalysed by glutamate-1-semialdehyde 2,1-aminomutase: hemL (CU7111_0237).
* 5-Aminolevulinate <=> Porphobilinogen. 2 5-Aminolevulinate <=> Porphobilinogen + 2 H2O (R00036, EC 4.2.1.24). Catalysed by porphobilinogen synthase: hemB (CU7111_0234).
* Porphobilinogen <=> Hydroxymethylbilane. 4 Porphobilinogen + H2O <=> Hydroxymethylbilane + 4 Ammonia (R00084, EC 2.5.1.61). Catalysed by hydroxymethylbilane synthase: hemC (CU7111_0230).
* Hydroxymethylbilane <=> Uroporphyrinogen III. Hydroxymethylbilane <=> Uroporphyrinogen III + H2O (R03165, EC 4.2.1.75). Catalysed by uroporphyrinogen III methyltransferase / synthase: hemD (CU7111_0231).
* Uroporphyrinogen III <=> Precorrin 2. 2 S-Adenosyl-L-methionine + Uroporphyrinogen III <=> 2 S-Adenosyl-L-homocysteine + Precorrin 2 (R03194, EC 2.1.1.107). Catalysed by uroporphyrin-III C-methyltransferase: cobA (CU7111_0829); uroporphyrinogen III methyltransferase / synthase: hemD.
* Isocitrate <=> Glyoxylate. Isocitrate <=> Succinate + Glyoxylate (R00479, EC 4.1.3.1). Catalysed by isocitrate/methylisocitrate lyase: aceA.
* 3-Phospho-D-glycerate <=> 3-Phosphonooxypyruvate. 3-Phospho-D-glycerate + NAD+ <=> 3-Phosphonooxypyruvate + NADH + H+ (R01513, EC 1.1.1.95). Catalysed by D-3-phosphoglycerate dehydrogenase / 2-oxoglutarate reductase: serA (CU7111_0745).
* D-Fructose 6-phosphate <=> D-Fructose 1,6-bisphosphate. Diphosphate + D-Fructose 6-phosphate <=> Orthophosphate + D-Fructose 1,6-bisphosphate (R00764, EC 2.7.1.90). Catalysed by ATP-dependent phosphofructokinase / diphosphate-dependent phosphofructokinase: pfkA.
* D-Ribose 5-phosphate <=> 5-Phospho-alpha-D-ribose 1-diphosphate. ATP + D-Ribose 5-phosphate <=> AMP + 5-Phospho-alpha-D-ribose 1-diphosphate (R01049, EC 2.7.6.1). Catalysed by ribose-phosphate pyrophosphokinase: prsA (CU7111_0559).
* L-Serine <=> O-Acetyl-L-serine. L-Serine + Acetyl-CoA <=> O-Acetyl-L-serine + CoA (R00586, EC 2.3.1.30). Catalysed by serine O-acetyltransferase: cysE (CU7111_1536).
* Hydrogen sulfide + O-Acetyl-L-serine <=> Acetate + L-Cysteine. O-Acetyl-L-serine + Hydrogen sulfide <=> L-Cysteine + Acetate (R00897, EC 2.5.1.47). Catalysed by cysteine synthase: cysK (CU7111_1535).
* L-Serine <=> 5,10-Methylenetetrahydromethanopterin. L-Serine + 5,6,7,8-Tetrahydromethanopterin <=> 5,10-Methylenetetrahydromethanopterin + Glycine + H2O (R09099, EC 2.1.2.1). Catalysed by glycine hydroxymethyltransferase: glyA.
* 2-Phospho-D-glycerate <=> 3-Phospho-D-glycerate (R01518, EC 5.4.2.11). Catalysed by 2,3-bisphosphoglycerate-dependent phosphoglycerate mutase: gpmA (CU7111_0220).
* alpha-D-Glucose 6-phosphate <=> beta-D-Fructose 6-phosphate (R02740, EC 5.3.1.9). Catalysed by glucose-6-phosphate isomerase: pgi.
* 3-Fumarylpyruvate <=> Fumarate + Pyruvate. 3-Fumarylpyruvate + H2O <=> Fumarate + Pyruvate (R01085, EC 3.7.1.5). Catalysed by acylpyruvate hydrolase: CU7111_1611.
* D-Gluconic acid <=> 6-Phospho-D-gluconate. ATP + D-Gluconic acid <=> ADP + 6-Phospho-D-gluconate (R01737, EC 2.7.1.12). Catalysed by gluconokinase: gntK (CU7111_1548).
* L-Aspartate 4-semialdehyde <=> (2S,4S)-4-Hydroxy-2,3,4,5-tetrahydrodipicolinate. L-Aspartate 4-semialdehyde + Pyruvate <=> (2S,4S)-4-Hydroxy-2,3,4,5-tetrahydrodipicolinate + H2O (R10147, EC 4.3.3.7). Catalysed by 4-hydroxy-tetrahydrodipicolinate synthase: dapA (CU7111_0848).
* 3-Hydroxypimeloyl-CoA <=> 3-Oxopimeloyl-CoA. 3-Hydroxypimeloyl-CoA + NAD+ <=> 3-Oxopimeloyl-CoA + NADH + H+ (R05305, EC 1.1.1.35). Catalysed by 3-hydroxyacyl-CoA dehydrogenase / enoyl-CoA hydratase / 3-hydroxybutyryl-CoA epimerase: fadB1.
* Urea <=> HCO3- + Ammonia. Urea + 2 H2O <=> HCO3- + 2 Ammonia (R13420, EC 3.5.1.5). Catalysed by urease subunit alpha: ureC (CU7111_1711); urease subunit beta: ureB (CU7111_1710); urease subunit gamma: ureA (CU7111_1709).
* Ammonia <=> L-Glutamine. ATP + L-Glutamate + Ammonia <=> ADP + Orthophosphate + L-Glutamine (R00253, EC 6.3.1.2). Catalysed by glutamine synthetase: glnA1 (CU7111_1237), glnA3 (CU7111_1260), glnA2 (CU7111_1275).
* Dimethyl sulfide <=> Dimethyl sulfoxide. Dimethyl sulfide + Menaquinone + H2O <=> Dimethyl sulfoxide + Menaquinol (R09501, EC 1.8.5.3). Catalysed by anaerobic dimethyl sulfoxide reductase subunit A: dmsA (CU7111_0811); anaerobic dimethyl sulfoxide reductase subunit B: dmsB (CU7111_0812).
* Acrylic acid <=> Acrylamide. Acrylic acid + Ammonia <=> Acrylamide + H2O (R05551, EC 3.5.1.4). Catalysed by amidase: CU7111_0140, CU7111_1042.
* 3'-Phosphoadenylyl sulfate <=> Adenylyl sulfate. 3'-Phosphoadenylyl sulfate + H2O <=> Adenylyl sulfate + Orthophosphate (R00508, EC 3.1.3.7). Catalysed by 3'(2'), 5'-bisphosphate nucleotidase: cysQ (CU7111_1468).
* Thiosulfate <=> Sulfite. Thiosulfate + Cyanide ion <=> Sulfite + Thiocyanate (R01931, EC 2.8.1.1). Catalysed by thiosulfate/3-mercaptopyruvate sulfurtransferase: sseB (CU7111_1736).
* D-Glucose 1-phosphate <=> UDP-glucose. UTP + D-Glucose 1-phosphate <=> Diphosphate + UDP-glucose (R00289, EC 2.7.7.9). Catalysed by UTP--glucose-1-phosphate uridylyltransferase: CU7111_0533.
* UDP-glucose <=> UDP-glucuronate. UDP-glucose + H2O + 2 NAD+ <=> UDP-glucuronate + 2 NADH + 2 H+ (R00286, EC 1.1.1.22). Catalysed by UDPglucose 6-dehydrogenase: udgA (CU7111_1768).
* O-Phospho-L-serine <=> L-Serine. O-Phospho-L-serine + H2O <=> L-Serine + Orthophosphate (R00582, EC 3.1.3.3). Catalysed by phosphoserine phosphatase: CU7111_1428.
* Ethanol <=> Acetaldehyde. Ethanol + NAD+ <=> Acetaldehyde + NADH + H+ (R00754, EC 1.1.1.1). Catalysed by alcohol dehydrogenase, propanol-preferring: adhA (CU7111_1762).
* D-Fructose 1-phosphate <=> Glycerone phosphate. D-Fructose 1-phosphate <=> Glycerone phosphate + D-Glyceraldehyde (R02568, EC 4.1.2.13). Catalysed by fructose-bisphosphate aldolase, class II: fda.
* beta-D-Glucose <=> beta-D-Glucose 6-phosphate. ATP + beta-D-Glucose <=> ADP + beta-D-Glucose 6-phosphate (R01600, EC 2.7.1.2). Catalysed by glucokinase: glk (CU7111_1210).
* beta-D-Glucose <=> beta-D-Glucose 6-phosphate. Polyphosphate + beta-D-Glucose <=> Polyphosphate + beta-D-Glucose 6-phosphate (R02187, EC 2.7.1.63). Catalysed by polyphosphate glucokinase: ppgK (CU7111_0888).
* alpha-D-Glucose <=> alpha-D-Glucose 6-phosphate. ATP + alpha-D-Glucose <=> ADP + alpha-D-Glucose 6-phosphate (R01786, EC 2.7.1.2). Catalysed by glucokinase: glk.
* alpha-D-Glucose <=> alpha-D-Glucose 6-phosphate. Polyphosphate + alpha-D-Glucose <=> Polyphosphate + alpha-D-Glucose 6-phosphate (R02189, EC 2.7.1.63). Catalysed by polyphosphate glucokinase: ppgK.
* Benzoyl phosphate <=> Benzoate. Benzoyl phosphate + H2O <=> Benzoate + Orthophosphate (R01421, EC 3.6.1.7). Catalysed by acylphosphatase: CU7111_0778.
* Cholesterol <=> Cholest-4-en-3-one. Cholesterol + Oxygen <=> Cholest-4-en-3-one + Hydrogen peroxide (R01459, EC 1.1.3.6). Catalysed by cholesterol oxidase: choE (CU7111_1299).
* L-Homoserine <=> O-Phospho-L-homoserine. ATP + L-Homoserine <=> ADP + O-Phospho-L-homoserine (R01771, EC 2.7.1.39). Catalysed by homoserine kinase: thrB (CU7111_0684).
* O-Phospho-L-homoserine <=> L-Threonine. O-Phospho-L-homoserine + H2O <=> L-Threonine + Orthophosphate (R01466, EC 4.2.3.1). Catalysed by threonine synthase: thrC (CU7111_1266).
* L-Homoserine <=> L-Aspartate 4-semialdehyde. L-Homoserine + NAD+ <=> L-Aspartate 4-semialdehyde + NADH + H+ (R01773, EC 1.1.1.3). Catalysed by homoserine dehydrogenase: hom (CU7111_0683).
* L-Homoserine <=> L-Aspartate 4-semialdehyde. L-Homoserine + NADP+ <=> L-Aspartate 4-semialdehyde + NADPH + H+ (R01775, EC 1.1.1.3). Catalysed by homoserine dehydrogenase: hom.
* L-Homoserine <=> O-Succinyl-L-homoserine. Succinyl-CoA + L-Homoserine <=> CoA + O-Succinyl-L-homoserine (R01777, EC 2.3.1.46). Catalysed by homoserine O-acetyltransferase/O-succinyltransferase: metX (CU7111_0415).
* (4R,7R)-4-Isopropenyl-7-methyl-2-oxo-oxepanone <=> (3R)-6-Hydroxy-3-isopropenyl-heptanoate. (4R,7R)-4-Isopropenyl-7-methyl-2-oxo-oxepanone + H2O <=> (3R)-6-Hydroxy-3-isopropenyl-heptanoate (R06390, EC 3.1.1.83). Catalysed by epsilon-lactone hydrolase: CU7111_1750.
* epsilon-Caprolactone <=> 6-Hydroxyhexanoic acid. epsilon-Caprolactone + H2O <=> 6-Hydroxyhexanoic acid (R03751, EC 3.1.1.83). Catalysed by epsilon-lactone hydrolase: CU7111_1750.
* meso-2,6-Diaminoheptanedioate <=> L-Lysine. meso-2,6-Diaminoheptanedioate <=> L-Lysine + CO2 (R00451, EC 4.1.1.20). Catalysed by diaminopimelate decarboxylase: lysA (CU7111_0682).
* 2-Carboxy-2,5-dihydro-5-oxofuran-2-acetate <=> 2-Oxo-2,3-dihydrofuran-5-acetate. 2-Carboxy-2,5-dihydro-5-oxofuran-2-acetate <=> 2-Oxo-2,3-dihydrofuran-5-acetate + CO2 (R03470, EC 4.1.1.44). Catalysed by 4-carboxymuconolactone decarboxylase: CU7111_0030, CU7111_1256.
* D-Allose 6-phosphate <=> D-Allulose 6-phosphate (R09030, EC 5.3.1.6). Catalysed by ribose 5-phosphate isomerase B: rpi.
* (2E)-5-Methylhexa-2,4-dienoyl-CoA <=> 3-Hydroxy-5-methylhex-4-enoyl-CoA. (2E)-5-Methylhexa-2,4-dienoyl-CoA + H2O <=> 3-Hydroxy-5-methylhex-4-enoyl-CoA (R08093, EC 4.2.1.17). Catalysed by enoyl-CoA hydratase: echA3; 3-hydroxyacyl-CoA dehydrogenase / enoyl-CoA hydratase / 3-hydroxybutyryl-CoA epimerase: fadB1.
* 3-Hydroxy-5-methylhex-4-enoyl-CoA <=> 5-Methyl-3-oxo-4-hexenoyl-CoA. 3-Hydroxy-5-methylhex-4-enoyl-CoA + NAD+ <=> 5-Methyl-3-oxo-4-hexenoyl-CoA + NADH + H+ (R08094, EC 1.1.1.35). Catalysed by 3-hydroxyacyl-CoA dehydrogenase / enoyl-CoA hydratase / 3-hydroxybutyryl-CoA epimerase: fadB1.
* O-Phospho-L-serine <=> 3-Phosphonooxypyruvate. O-Phospho-L-serine + 2-Oxoglutarate <=> 3-Phosphonooxypyruvate + L-Glutamate (R04173, EC 2.6.1.52). Catalysed by phosphoserine aminotransferase: serC (CU7111_1502).
* 2,3,4,5-Tetrahydrodipicolinate <=> (2S,4S)-4-Hydroxy-2,3,4,5-tetrahydrodipicolinate. 2,3,4,5-Tetrahydrodipicolinate + NAD+ + H2O <=> (2S,4S)-4-Hydroxy-2,3,4,5-tetrahydrodipicolinate + NADH + H+ (R04198, EC 1.17.1.8). Catalysed by 4-hydroxy-tetrahydrodipicolinate reductase: dapB (CU7111_0846).
* 2,3,4,5-Tetrahydrodipicolinate <=> (2S,4S)-4-Hydroxy-2,3,4,5-tetrahydrodipicolinate. 2,3,4,5-Tetrahydrodipicolinate + NADP+ + H2O <=> (2S,4S)-4-Hydroxy-2,3,4,5-tetrahydrodipicolinate + NADPH + H+ (R04199, EC 1.17.1.8). Catalysed by 4-hydroxy-tetrahydrodipicolinate reductase: dapB.
* N-Succinyl-LL-2,6-diaminoheptanedioate <=> N-Succinyl-2-L-amino-6-oxoheptanedioate. N-Succinyl-LL-2,6-diaminoheptanedioate + 2-Oxoglutarate <=> N-Succinyl-2-L-amino-6-oxoheptanedioate + L-Glutamate (R04475, EC 2.6.1.17). Catalysed by acetylornithine/N-succinyldiaminopimelate aminotransferase: argD (CU7111_1096).
* trans-3-Chloro-2-propene-1-ol <=> trans-3-Chloroallyl aldehyde. trans-3-Chloro-2-propene-1-ol + NAD+ <=> trans-3-Chloroallyl aldehyde + NADH + H+ (R05233, EC 1.1.1.1). Catalysed by alcohol dehydrogenase, propanol-preferring: adhA.
* cis-3-Chloro-2-propene-1-ol <=> cis-3-Chloroallyl aldehyde. cis-3-Chloro-2-propene-1-ol + NAD+ <=> cis-3-Chloroallyl aldehyde + NADH + H+ (R05234, EC 1.1.1.1). Catalysed by alcohol dehydrogenase, propanol-preferring: adhA.
* (4S,7R)-4-Isopropenyl-7-methyl-2-oxo-oxepanone <=> (3S)-6-Hydroxy-3-isopropenyl-heptanoate. (4S,7R)-4-Isopropenyl-7-methyl-2-oxo-oxepanone + H2O <=> (3S)-6-Hydroxy-3-isopropenyl-heptanoate (R06392, EC 3.1.1.83). Catalysed by epsilon-lactone hydrolase: CU7111_1750.
* 1-Hydroxymethylnaphthalene <=> 1-Naphthaldehyde. 1-Hydroxymethylnaphthalene + NAD+ <=> 1-Naphthaldehyde + NADH + H+ (R06917, EC 1.1.1.1). Catalysed by alcohol dehydrogenase, propanol-preferring: adhA.
* (2-Naphthyl)methanol <=> 2-Naphthaldehyde. (2-Naphthyl)methanol + NAD+ <=> 2-Naphthaldehyde + NADH + H+ (R06927, EC 1.1.1.1). Catalysed by alcohol dehydrogenase, propanol-preferring: adhA.
* 2-Phenylacetamide <=> Phenylacetic acid. 2-Phenylacetamide + H2O <=> Phenylacetic acid + Ammonia (R02540, EC 3.5.1.4). Catalysed by amidase: CU7111_0140, CU7111_1042.
* Benzamide <=> Benzoate. Benzamide + H2O <=> Benzoate + Ammonia (R05590, EC 3.5.1.4). Catalysed by amidase: CU7111_0140, CU7111_1042.
* Trinitrotoluene <=> 4-Hydroxylamino-2,6-dinitrotoluene. Trinitrotoluene + 2 NADPH + 2 H+ <=> 4-Hydroxylamino-2,6-dinitrotoluene + 2 NADP+ + H2O (R08014, EC 1.-.-.-). Catalysed by N-ethylmaleimide reductase: CU7111_0941.
* Trinitrotoluene <=> 4-Hydroxylamino-2,6-dinitrotoluene. Trinitrotoluene + 2 NADH + 2 H+ <=> 4-Hydroxylamino-2,6-dinitrotoluene + 2 NAD+ + H2O (R08017, EC 1.-.-.-). Catalysed by N-ethylmaleimide reductase: CU7111_0941.
* Trinitrotoluene <=> 2-Hydroxylamino-4,6-dinitrotoluene. Trinitrotoluene + 2 NADH + 2 H+ <=> 2-Hydroxylamino-4,6-dinitrotoluene + 2 NAD+ + H2O (R08042, EC 1.-.-.-). Catalysed by N-ethylmaleimide reductase: CU7111_0941.
* Methanesulfonic acid <=> Sulfite. Methanesulfonic acid + Reduced FMN + Oxygen <=> FMN + Sulfite + H2O + Formaldehyde (R10206, EC 1.14.14.34, 1.14.14.5). Catalysed by FMN reductase: CU7111_1489.

## Modules complete in this genome
* Pentose phosphate pathway (Pentose phosphate cycle) (M00004)
* Pentose phosphate pathway, oxidative phase, glucose-6P => ribulose-5P (M00006)
* Pentose phosphate pathway, non-oxidative phase, fructose-6P => ribose-5P (M00007)
* Phosphate acetyltransferase-acetate kinase pathway, acetyl-CoA => acetate (M00579)
* Methylcitrate cycle (M00982)
